Neuro SBML fbc format (chaplenf/microBiome-v2.1): Thiamine metabolism
Organism: an organism or community that the file does not name
8 reactions and 5 genes.
The model file names no subsystems; reactions are grouped by the subsystem or pathway that their identifiers have in BiGG, VMH, KEGG or MetaCyc, so a group may be only a fragment of its pathway.

reaction | equation | compartment | EC | gene rule | PMID
ATP:4-methyl-5-(2-hydroxyethyl)-thiazole 2-phosphotransferase | ATP + 4-Methyl-5--2-hydroxyethyl-thiazole <-> ADP + 4-Methyl-5--2-phosphoethyl-thiazole | cytosol | 2.7.1.50 | - | -
2-Methyl-4-amino-5-hydroxymethylpyrimidine-diphosphate:4-methyl-5- | H+ + 4-Methyl-5--2-phosphoethyl-thiazole + 4-Amino-2-methyl-5-diphosphomethylpyrimidine <-> PPi + Thiamine phosphate | cytosol | 2.5.1.3 | peg__SBML_DOT__1364 | -
ATP:thiamine phosphotransferase | ATP + Thiamin <-> ADP + Thiamine phosphate | cytosol | 2.7.1.89 | - | -
ATP:thiamin-phosphate phosphotransferase | ATP + Thiamine phosphate <-> ADP + TPP | cytosol | 2.7.4.16 | peg__SBML_DOT__2447 | -
ATP:4-amino-5-hydroxymethyl-2-methylpyrimidine 5-phosphotransferase | ATP + Toxopyrimidine <-> ADP + 4-Amino-5-phosphomethyl-2-methylpyrimidine | cytosol | 2.7.1.49 | peg__SBML_DOT__1365 | -
ATP:4-amino-2-methyl-5-phosphomethylpyrimidine phosphotransferase | ATP + 4-Amino-5-phosphomethyl-2-methylpyrimidine <-> ADP + 4-Amino-2-methyl-5-diphosphomethylpyrimidine | cytosol | 2.7.4.7 | peg__SBML_DOT__1365 | -
glycine oxidase | Glycine -> 3 H+ + Iminoglycine | cytosol | 1.4.3.19 | peg__SBML_DOT__630 | -
1-Deoxy-D-xylulose-5-phosphate pyruvate-lyase (carboxylating) | Pyruvate + H+ + Glyceraldehyde3-phosphate -> CO2 + 1-deoxy-D-xylulose5-phosphate | cytosol | 2.2.1.7 | peg__SBML_DOT__1117 | -

Genes: peg__SBML_DOT__1365, peg__SBML_DOT__1364, peg__SBML_DOT__630, peg__SBML_DOT__2447, peg__SBML_DOT__1117